Generic genome-scale metabolic model of Homo sapiens (QuantitativeBiology/ai-hackathon-humangem): Fatty acid metabolism
Organism: Homo sapiens
44 reactions and 10 genes.

- H+ + mead acid + NADPH + O2 -> H2O + NADP+ + 19-hydroxy-(5Z,8Z,11Z)-eicosatrienoate in the endoplasmic reticulum. mead acid (omega-1)-hydroxylase (EC 1.14.14.1), encoded by CYP2E1. PMID 18577768.
- EPA + H+ + NADPH + O2 -> H2O + NADP+ + 19-hydroxy-(5Z,8Z,11Z,14Z,17Z)-eicosapentaenoate in the endoplasmic reticulum. eicosapentaenoate (omega-1)-hydroxylase (EC 1.14.14.1), encoded by CYP2E1. PMID 18577768.
- DHA + H+ + NADPH + O2 -> H2O + NADP+ + 21-hydroxy-(4Z,7Z,10Z,13Z,16Z,19Z)-docosahexaenoate in the endoplasmic reticulum. docosahexaenoate (omega-1)-hydroxylase (EC 1.14.14.1), encoded by CYP2E1. PMID 18577768.
- H+ + lauric acid + NADPH + O2 -> H2O + NADP+ + 11-hydroxydodecanoate in the endoplasmic reticulum. laurate (omega-1)-hydroxylase (EC 1.14.14.1), encoded by CYP2E1. PMID 10553002.
- H2O + hexadecenal + NAD+ -> 2 H+ + NADH + (E)-hexadec-2-enoate in the endoplasmic reticulum. MAR20046 (EC 1.2.1.3), encoded by ALDH3A2.
- H2O + hexadecenal + NAD+ -> 2 H+ + NADH + (E)-hexadec-2-enoate in the cytosol. MAR20047 (EC 1.2.1.3), encoded by ALDH3A2.
- 2 H+ + NADH + palmitate -> H2O + hexadecanal + NAD+ in the endoplasmic reticulum. MAR20048 (EC 1.2.1.48), encoded by ALDH3A2.
- H2O + NAD+ + 22-oxodocosanoate -> 2 H+ + NADH + docosanedioic acid in the endoplasmic reticulum. MAR20049 (EC 1.2.1.-), encoded by ALDH3A2.
- H2O + NAD+ + 22-oxodocosanoate -> 2 H+ + NADH + docosanedioic acid in the cytosol. MAR20050 (EC 1.2.1.-), encoded by ALDH3A2.
- 2(S)-pristanal + H2O + NAD+ -> 2 H+ + NADH + (2S)-pristanic acid in the endoplasmic reticulum. MAR20051 (EC 1.2.1.-), encoded by ALDH3A2.
- H2O + NAD+ + octadecanal -> 2 H+ + NADH + stearate in the endoplasmic reticulum. MAR20053 (EC 1.2.1.48), encoded by ALDH3A2.
- H2O + NAD+ + octadecanal -> 2 H+ + NADH + stearate in the cytosol. MAR20054 (EC 1.2.1.48), encoded by ALDH3A2.
- 2 H+ + lauric acid + NADH -> H2O + NAD+ + dodecanal in the endoplasmic reticulum. MAR20055 (EC 1.2.1.3, 1.2.1.48, 1.2.1.5), encoded by ALDH3A2.
- H2O + NAD+ + decanal -> decanoic acid + 2 H+ + NADH in the endoplasmic reticulum. MAR20057 (EC 1.2.1.3, 1.2.1.48, 1.2.1.5), encoded by ALDH3A2.
- H2O + NAD+ + decanal -> decanoic acid + 2 H+ + NADH in the cytosol. MAR20058 (EC 1.2.1.3, 1.2.1.48, 1.2.1.5), encoded by ALDH3A2.
- H2O + NAD+ + tetradecanal -> 2 H+ + myristic acid + NADH in the endoplasmic reticulum. MAR20059 (EC 1.2.1.48, 1.2.1.5), encoded by ALDH3A2.
- H+ + myristic acid + NADPH + O2 -> H2O + NADP+ + 13-hydroxytetradecanoate in the endoplasmic reticulum. myristate (omega-1)-hydroxylase (EC 1.14.14.1), encoded by CYP2E1. PMID 10553002.
- H2O + NAD+ + tetradecanal -> 2 H+ + myristic acid + NADH in the cytosol. MAR20060 (EC 1.2.1.48, 1.2.1.5), encoded by ALDH3A2.
- H2O + NAD+ + heptanal -> 2 H+ + heptylic acid + NADH in the endoplasmic reticulum. MAR20062 (EC 1.2.1.3, 1.2.1.5), encoded by ALDH3A2.
- H2O + NAD+ + heptanal -> 2 H+ + heptylic acid + NADH in the cytosol. MAR20063 (EC 1.2.1.3, 1.2.1.5), encoded by ALDH3A2.
- NAD+ + all-trans-4-hydroxyretinol -> H+ + NADH + all-trans-4-hydroxyretinal in the cytosol. MAR20067 (EC 1.1.1.1), encoded by ADH1B.
- H2O + N-(5Z,8Z,11Z,14Z-eicosatetraenoyl)-sphinganine -> arachidonate + sphinganine in the endoplasmic reticulum. MAR20073 (EC 3.5.1.23), encoded by ACER3.
- H2O + N-(5Z,8Z,11Z,14Z-eicosatetraenoyl)-sphinganine -> arachidonate + sphinganine in the Golgi apparatus. MAR20074 (EC 3.5.1.23), encoded by ACER3.
- H2O + N-(5Z,8Z,11Z,14Z-eicosatetraenoyl)-(4R)-hydroxysphinganine -> arachidonate + phytosphingosine in the endoplasmic reticulum. MAR20075 (EC 3.5.1.23), encoded by ACER3.
- H2O + N-(5Z,8Z,11Z,14Z-eicosatetraenoyl)-(4R)-hydroxysphinganine -> arachidonate + phytosphingosine in the Golgi apparatus. MAR20076 (EC 3.5.1.23), encoded by ACER3.
- H2O + N-(11Z-eicosenoyl)-sphing-4-enine -> cis-gondoic acid + sphingosine in the endoplasmic reticulum. MAR20077 (EC 3.5.1.23), encoded by ACER3.
- H2O + N-(11Z-eicosenoyl)-sphing-4-enine -> cis-gondoic acid + sphingosine in the Golgi apparatus. MAR20078 (EC 3.5.1.23), encoded by ACER3.
- H2O + N-(11Z-eicosenoyl)-sphinganine -> cis-gondoic acid + sphinganine in the endoplasmic reticulum. MAR20079 (EC 3.5.1.23), encoded by ACER3.
- H2O + N-(11Z-eicosenoyl)-sphinganine -> cis-gondoic acid + sphinganine in the Golgi apparatus. MAR20080 (EC 3.5.1.23), encoded by ACER3.
- H2O + N-(11Z-eicosenoyl)-(4R)-hydroxysphinganine -> cis-gondoic acid + phytosphingosine in the endoplasmic reticulum. MAR20081 (EC 3.5.1.23), encoded by ACER3.
- H2O + N-(11Z-eicosenoyl)-(4R)-hydroxysphinganine -> cis-gondoic acid + phytosphingosine in the Golgi apparatus. MAR20082 (EC 3.5.1.23), encoded by ACER3.
- H2O + N-(9Z-octadecenoyl)-sphing-4-enine -> oleate + sphingosine in the endoplasmic reticulum. MAR20083 (EC 3.5.1.23), encoded by ACER3.
- H2O + N-(9Z-octadecenoyl)-sphing-4-enine -> elaidate + sphingosine in the Golgi apparatus. MAR20084 (EC 3.5.1.23), encoded by ACER3.
- H2O + N-(9Z-octadecenoyl)-sphinganine -> oleate + sphinganine in the endoplasmic reticulum. MAR20085 (EC 3.5.1.23), encoded by ACER3.
- H2O + N-(9Z-octadecenoyl)-sphinganine -> elaidate + sphinganine in the Golgi apparatus. MAR20086 (EC 3.5.1.23), encoded by ACER3.
- H2O + N-(9Z-octadecenoyl)-(4R)-hydroxysphinganine -> oleate + phytosphingosine in the endoplasmic reticulum. MAR20087 (EC 3.5.1.23), encoded by ACER3.
- H2O + N-(9Z-octadecenoyl)-(4R)-hydroxysphinganine -> elaidate + phytosphingosine in the Golgi apparatus. MAR20088 (EC 3.5.1.23), encoded by ACER3.
- H2O + Palmitoylethanolamide -> ethanolamine + palmitate in the cytosol. MAR20093 (EC 3.5.1.60, 3.5.1.99), encoded by NAAA.
- 2 H+ + NADH + palmitate -> H2O + hexadecanal + NAD+ in the cytosol. MAR20016 (EC 1.2.1.48), encoded by ALDH3B2 or ALDH3B2 or ALDH3B1 or ALDH3A2.
- H2O + C12:0-Ethanolamide, Didecanoyl Ethanolamide -> ethanolamine + lauric acid in the cytosol. MAR20094 (EC 3.5.1.99), encoded by NAAA.
- 2 H+ + lauric acid + NADH -> H2O + NAD+ + dodecanal in the cytosol. MAR20056 (EC 1.2.1.3, 1.2.1.48, 1.2.1.5), encoded by ALDH3A2.
- H2O + C14:0-Ethanolamide, Tetradecanoyl Ethanolamide -> ethanolamine + myristic acid in the cytosol. MAR20095 (EC 3.5.1.99), encoded by NAAA.
- H2O + N-hexadecanoylsphing-4-enine -> palmitate + sphingosine in the cytosol. MAR20096 (EC 3.5.1.23), encoded by ASAH1 or NAAA or ACER2 or ASAH2.
- H2O + N-dodecanoylsphing-4-enine -> lauric acid + sphingosine in the cytosol. MAR20097 (EC 3.5.1.23), encoded by ASAH1 or NAAA or ACER2 or ASAH2.